Arginine and proline metabolism in Acinetobacter baumannii AB TG27339
Subsystem of AGORA2 Acinetobacter baumannii AB TG27339, a genome-scale metabolic model of Acinetobacter baumannii AB TG27339, version 2.01. It holds 26 reactions and 33 genes.

1. trans-4-Hydroxy-L-proline 2-epimerase, EC 5.1.1.8
   trans-4-hydroxy-L-proline <-> cis-4-Hydroxy-D-proline  (cytosol)
   Genes: B784_RS0113600
   MetaNetX MNXR85052

2. cis-4-Hydroxy-D-proline:oxygen oxidoreductase (deaminating), EC 1.4.3.3
   cis-4-Hydroxy-D-proline + O2 -> 1-Pyrroline-4-hydroxy-2-carboxylate + Hydrogen peroxide + proton  (cytosol)
   Genes: B784_RS0113595
   MetaNetX MNXR5468

3. 1-Pyrroline-4-hydroxy-2-carboxylate aminohydrolase (decyclizing), EC 3.5.4.22
   1-Pyrroline-4-hydroxy-2-carboxylate + Water + proton <-> 2,5-Dioxopentanoate + Ammonium  (cytosol)
   Genes: B784_RS0113615
   MetaNetX MNXR93752

4. 5-deoxyadenosine nuclosidase
   5-Deoxyadenosine + Water -> 5-deoxyribose + Adenine  (cytosol)

5. acetylglutamate kinase, EC 2.7.2.8
   N-acetyl-L-glutamate(2-) + ATP -> N-acetyl-L-gamma-glutamyl phosphate(3-) + ADP  (cytosol)
   Genes: 1221287.3.2469_19_1.peg
   MetaNetX MNXR382

6. acetylornithine transaminase, EC 2.6.1.11
   N(2)-acetyl-L-ornithine + 2-Oxoglutarate <-> 2-acetamido-5-oxopentanoate + L-glutamate  (cytosol)
   Genes: 1221287.3.940_7.peg
   MetaNetX MNXR30610

7. glutamate 5-kinase, EC 2.7.2.11
   ATP + L-glutamate -> ADP + L-Glutamate 5-phosphate  (cytosol)
   Genes: 1221287.3.2312.peg
   MetaNetX MNXR32778

8. Glutamate-5-semialdehyde dehydrogenase, reversible, EC 1.2.1.41
   L-Glutamate 5-phosphate + proton + Nicotinamide adenine dinucleotide phosphate - reduced <-> L-Glutamate 5-semialdehyde + Nicotinamide adenine dinucleotide phosphate + hydrogenphosphate  (cytosol)
   Genes: 1221287.3.2885.peg
   MetaNetX MNXR2454

9. Adenosylmethionine Decarboxylase, EC 4.1.1.50
   S-Adenosyl-L-methionine + proton -> S-Adenosylmethioninamine + Carbon dioxide  (cytosol)
   Rhea 15984; KEGG R00178; MetaNetX MNXR95455

10. allophanate hydrolase, EC 3.5.1.54
   Allophanate + Water + 3 proton -> 2 Carbon dioxide + 2 Ammonium  (cytosol)
   Genes: B784_RS0113760 or (B784_RS0102170 and B784_RS0102170)
   MetaNetX MNXR81667

11. Arginine deiminase, EC 3.5.3.6
   L-arginine + Water -> L-citrulline + Ammonium  (cytosol)
   MetaNetX MNXR81722

12. Arginine succinyltransferase, EC 2.3.1.109
   L-arginine + Succinyl-CoA -> Coenzyme A + proton + N2-Succinyl-L-arginine  (cytosol)
   Genes: B784_RS0103135 or B784_RS0105700
   MetaNetX MNXR879

13. Succinylarginine dihydrolase, EC 2.6.1.69
   2 Water + 2 proton + N2-Succinyl-L-arginine -> Carbon dioxide + 2 Ammonium + N2-Succinyl-L-ornithine  (cytosol)
   Genes: B784_RS0105690
   MetaNetX MNXR84149

14. Succinylornithine transaminase, EC 2.6.1.81
   2-Oxoglutarate + N2-Succinyl-L-ornithine -> L-glutamate + N2-Succinyl-L-glutamate 5-semialdehyde  (cytosol)
   Genes: B784_RS0105705 or B784_RS0103140
   MetaNetX MNXR32423

15. Succinylglutamic semialdehyde dehydrogenase, EC 1.2.1.71
   Water + Nicotinamide adenine dinucleotide + N2-Succinyl-L-glutamate 5-semialdehyde -> 2 proton + Nicotinamide adenine dinucleotide - reduced + N2-Succinyl-L-glutamate  (cytosol)
   Genes: B784_RS0105695
   MetaNetX MNXR4831

16. Succinylglutamate desuccinylase, EC 3.5.1.96
   Water + N2-Succinyl-L-glutamate -> L-glutamate + Succinate  (cytosol)
   Genes: B784_RS0105685
   MetaNetX MNXR32394

17. Carbamate kinase, EC 2.7.2.2
   ATP + Carbon dioxide + Ammonium <-> ADP + Carbamoyl phosphate + 2 proton  (cytosol)
   MetaNetX MNXR81878

18. L-Erythro-4-Hydroxyglutamate:2-Oxoglutarate Aminotransferase, EC 2.6.1.1
   2-Oxoglutarate + erythro-4-hydroxy-L-glutamate(1-) -> 4-hydroxy-2-oxoglutarate(2-) + L-glutamate  (cytosol)
   Genes: B784_RS0107355 or B784_RS0116855 or B784_RS0107640 or B784_RS0111810 or B784_RS0116605
   MetaNetX MNXR33771

19. 2-dehydro-3-deoxy-phosphogluconate aldolase, EC 4.1.2.14
   4-hydroxy-2-oxoglutarate(2-) <-> glyoxylate + Pyruvate  (cytosol)
   Genes: B784_RS0114840 and B784_RS0114840
   MetaNetX MNXR1487

20. methylthioadenosine nucleosidase, EC 3.2.2.16
   5-Methylthioadenosine + Water -> 5-Methylthio-D-ribose + Adenine  (cytosol)
   Genes: B784_RS0110915 and B784_RS0110915
   MetaNetX MNXR3638

21. ornithine transaminase, EC 2.6.1.13
   2-Oxoglutarate + Ornithine -> L-Glutamate 5-semialdehyde + L-glutamate  (cytosol)
   MetaNetX MNXR32050

22. L-ProlineNADP+ 5-oxidoreductase, EC 1.5.1.2
   Nicotinamide adenine dinucleotide phosphate + L-proline <-> 1-Pyrroline-5-carboxylate + 2 proton + Nicotinamide adenine dinucleotide phosphate - reduced  (cytosol)
   Genes: B784_RS0102585 or B784_RS0115695
   MetaNetX MNXR7299

23. L-ProlineNAD+ 5-Oxidoreductase, EC 1.5.1.2, 1.5.99.8
   Nicotinamide adenine dinucleotide + L-proline -> 1-Pyrroline-5-carboxylate + 2 proton + Nicotinamide adenine dinucleotide - reduced  (cytosol)
   Genes: B784_RS0102585 or B784_RS0115695
   Rhea 14108; KEGG R01248; MetaNetX MNXR102303

24. Proline Dehydrogenase, EC 1.5.-.-, 1.5.99.8
   Flavin adenine dinucleotide oxidized + L-proline -> 1-Pyrroline-5-carboxylate + Flavin adenine dinucleotide reduced + proton  (cytosol)
   Genes: B784_RS0117200
   KEGG R10507; MetaNetX MNXR103187

25. Proline dehydrogenase (trans-4-Hydroxy-L-proline), EC 1.5.99.8
   trans-4-hydroxy-L-proline + Flavin adenine dinucleotide oxidized <-> L-1-Pyrroline-3-hydroxy-5-carboxylate + Flavin adenine dinucleotide reduced + proton  (cytosol)
   Genes: B784_RS0117200
   MetaNetX MNXR85051

26. urease, EC 3.5.1.5
   Water + 2 proton + Urea -> Carbon dioxide + 2 Ammonium  (cytosol)
   Genes: (B784_RS0108855 and B784_RS0108860 and B784_RS0108865) or (B784_RS0108850 and B784_RS0108840 and B784_RS0108870 and B784_RS0108845)
   MetaNetX MNXR84402